Pathway: Biotin metabolism - Brevundimonas sp. MF30-B
KEGG pathway brf00780
Organism: Brevundimonas sp. MF30-B (Prokaryotes > Bacteria > Alphaproteobacteria > Brevundimonas)
Projected from a reference pathway through KEGG orthologs, so not all of it need apply to this organism.
Only part of this genome's gene assignments is listed here.
Class: Metabolism > Metabolism of cofactors and vitamins

## Pimeloyl-ACP biosynthesis, BioC-BioH pathway, malonyl-ACP => pimeloyl-ACP (module M00572, partly present)
1. Malonyl-[acyl-carrier protein] => Malonyl-[acp] methyl ester. Reaction R09543.
2. Malonyl-[acp] methyl ester => 3-Ketoglutaryl-[acp] methyl ester. Malonyl-[acp] methyl ester + Malonyl-[acyl-carrier protein] <=> 3-Ketoglutaryl-[acp] methyl ester + CO2 + Acyl-carrier protein (R10115, EC 2.3.1.179, 2.3.1.41). Catalysed by 3-oxoacyl-[acyl-carrier-protein] synthase I: fabB (E4M01_04765); 3-oxoacyl-[acyl-carrier-protein] synthase II: fabF (E4M01_12295).
3. 3-Ketoglutaryl-[acp] methyl ester => 3-Hydroxyglutaryl-[acp] methyl ester. 3-Ketoglutaryl-[acp] methyl ester + NADPH + H+ <=> 3-Hydroxyglutaryl-[acp] methyl ester + NADP+ (R10116, EC 1.1.1.100). Catalysed by 3-oxoacyl-[acyl-carrier protein] reductase: fabG (E4M01_12305).
4. 3-Hydroxyglutaryl-[acp] methyl ester => Enoylglutaryl-[acp] methyl ester. 3-Hydroxyglutaryl-[acp] methyl ester <=> Enoylglutaryl-[acp] methyl ester + H2O (R10117, EC 4.2.1.59). Catalysed by 3-hydroxyacyl-[acyl-carrier-protein] dehydratase: fabZ (E4M01_09295).
5. Enoylglutaryl-[acp] methyl ester => Glutaryl-[acp] methyl ester. Enoylglutaryl-[acp] methyl ester + NADPH + H+ <=> Glutaryl-[acp] methyl ester + NADP+ (R10118, EC 1.3.1.10). Catalysed by enoyl-[acyl-carrier protein] reductase I: E4M01_02850.
6. Glutaryl-[acp] methyl ester => 3-Ketopimeloyl-[acp] methyl ester. Glutaryl-[acp] methyl ester + Malonyl-[acyl-carrier protein] <=> 3-Ketopimeloyl-[acp] methyl ester + CO2 + Acyl-carrier protein (R10119, EC 2.3.1.179, 2.3.1.41). Catalysed by 3-oxoacyl-[acyl-carrier-protein] synthase I: fabB; 3-oxoacyl-[acyl-carrier-protein] synthase II: fabF.
7. 3-Ketopimeloyl-[acp] methyl ester => 3-Hydroxypimeloyl-[acp] methyl ester. 3-Ketopimeloyl-[acp] methyl ester + NADPH + H+ <=> 3-Hydroxypimeloyl-[acp] methyl ester + NADP+ (R10120, EC 1.1.1.100). Catalysed by 3-oxoacyl-[acyl-carrier protein] reductase: fabG.
8. 3-Hydroxypimeloyl-[acp] methyl ester => Enoylpimeloyl-[acp] methyl ester. 3-Hydroxypimeloyl-[acp] methyl ester <=> Enoylpimeloyl-[acp] methyl ester + H2O (R10121, EC 4.2.1.59). Catalysed by 3-hydroxyacyl-[acyl-carrier-protein] dehydratase: fabZ.
9. Enoylpimeloyl-[acp] methyl ester => Pimeloyl-[acyl-carrier protein] methyl ester. Enoylpimeloyl-[acp] methyl ester + NADPH + H+ <=> Pimeloyl-[acyl-carrier protein] methyl ester + NADP+ (R10122, EC 1.3.1.10). Catalysed by enoyl-[acyl-carrier protein] reductase I: E4M01_02850.
10. Pimeloyl-[acyl-carrier protein] methyl ester => Pimeloyl-[acyl-carrier protein]. Pimeloyl-[acyl-carrier protein] methyl ester + H2O <=> Pimeloyl-[acyl-carrier protein] + Methanol (R09725, EC 3.1.1.85). Catalysed by pimeloyl-[acyl-carrier protein] methyl ester esterase: E4M01_12950.

## Further reactions
* Biotin => Biotinyl-5'-AMP. ATP + Biotin <=> Diphosphate + Biotinyl-5'-AMP (R01074, EC 6.3.4.15). Catalysed by BirA family transcriptional regulator, biotin operon repressor / biotin---[acetyl-CoA-carboxylase] ligase: E4M01_09410.
* Biotinyl-5'-AMP => Holo-[carboxylase]. Biotinyl-5'-AMP + Apo-[carboxylase] <=> AMP + Holo-[carboxylase] (R05145, EC 6.3.4.15). Catalysed by BirA family transcriptional regulator, biotin operon repressor / biotin---[acetyl-CoA-carboxylase] ligase: E4M01_09410.
